A KEGG organism pathway
Organism: Bacillus sp. FJAT-18017 (Prokaryotes > Bacteria > Bacilli > Bacillus)
Genes are placed on KEGG's reference pathway by orthology. The organism may not use every step.
Only part of this genome's gene assignments is listed here.

Reaction sequence 1 (genes listed for only part of it):
Step 1: D-Glucose 1-phosphate => UDP-glucose. UTP + D-Glucose 1-phosphate <=> Diphosphate + UDP-glucose (R00289, EC 2.7.7.9). Catalysed by UTP--glucose-1-phosphate uridylyltransferase: AM500_06935.
Step 2: UDP-glucose => Amylose. Reaction R00292.
Step 3: From the substrate of step 1: D-Glucose 1-phosphate => ADP-glucose. ATP + D-Glucose 1-phosphate <=> Diphosphate + ADP-glucose (R00948, EC 2.7.7.27). Catalysed by glucose-1-phosphate adenylyltransferase: glgC (AM500_11275).
Step 4: ADP-glucose => Amylose. Reaction R02421.
Step 5: Amylose <=> Starch (R02110, EC 2.4.1.18). Catalysed by 1,4-alpha-glucan branching enzyme: AM500_11270.

Further reactions:
- Starch => D-Glucose 1-phosphate. Starch + Orthophosphate <=> Amylose + D-Glucose 1-phosphate (R02111, EC 2.4.1.1). Catalysed by glycogen phosphorylase: AM500_11290.
- D-Glucose => D-Glucose 6-phosphate. ATP + D-Glucose <=> ADP + D-Glucose 6-phosphate (R00299, EC 2.7.1.2). Catalysed by glucokinase: AM500_09230.
- alpha,alpha-Trehalose => D-Glucose + beta-D-Glucose 1-phosphate. alpha,alpha-Trehalose + Orthophosphate <=> D-Glucose + beta-D-Glucose 1-phosphate (R02727, EC 2.4.1.64). Catalysed by alpha,alpha-trehalose phosphorylase: AM500_02630, AM500_19275.
- beta-D-Glucose 1-phosphate <=> D-Glucose 6-phosphate (R11310, EC 5.4.2.6). Catalysed by beta-phosphoglucomutase: AM500_19280.
- D-Glucose 6-phosphate <=> D-Fructose 6-phosphate (R00771, EC 5.3.1.9). Catalysed by glucose-6-phosphate isomerase: AM500_06730.
- alpha,alpha-Trehalose => alpha,alpha'-Trehalose 6-phosphate. alpha,alpha-Trehalose + Protein N(pi)-phospho-L-histidine <=> alpha,alpha'-Trehalose 6-phosphate + Protein histidine (R02780, EC 2.7.1.201). Catalysed by sugar PTS system EIIA component: AM500_10755.
- Cellobiose => D-Glucose. Cellobiose + H2O <=> 2 D-Glucose (R00306, EC 3.2.1.21). Catalysed by beta-glucosidase: AM500_19210; beta-glucosidase: AM500_17420.
- Cellodextrin => Cellobiose + D-Glucose. Cellodextrin + (n-2) H2O <=> (n-2) D-Glucose + Cellobiose (R02887, EC 3.2.1.21). Catalysed by beta-glucosidase: AM500_19210; beta-glucosidase: AM500_17420.
- Maltose => Maltose 6'-phosphate. Protein N(pi)-phospho-L-histidine + Maltose <=> Protein histidine + Maltose 6'-phosphate (R04111, EC 2.7.1.208). Catalysed by sugar PTS system EIIA component: AM500_10755.
- D-Fructose => D-Fructose 6-phosphate. ATP + D-Fructose <=> ADP + D-Fructose 6-phosphate (R00760, EC 2.7.1.4). Catalysed by fructokinase: AM500_01135.
- beta-D-Glucoside => D-Glucose. beta-D-Glucoside + H2O <=> D-Glucose + ROH (R03527, EC 3.2.1.21). Catalysed by beta-glucosidase: AM500_19210; beta-glucosidase: AM500_17420.

This pathway is Starch and sucrose metabolism - Bacillus sp. FJAT-18017.
KEGG pathway bacf00500
Class: Metabolism > Carbohydrate metabolism

Modules complete in this genome:
- Glycogen biosynthesis, glucose-1P => glycogen/starch (M00854)
